One subsystem of Path2Models BMID000000140918, a genome-scale metabolic model of Symbiobacterium thermophilum (strain T / IAM 14863): 43 reactions and 64 genes.
The model assigns no subsystems; reactions are grouped by the KEGG pathway of their KEGG reaction, so a group may be only a fragment of its pathway. Arrows are two-way because the pipeline did not curate directions.

reaction | equation | compartment | EC | gene rule | PMID
L-Glutamate:ammonia ligase (ADP-forming) | H(+) + L-glutamine zwitterion + ADP + phosphate ⇌ NH4(+) + ATP + L-glutamate | intracellular | 6.3.1.2 | STH198 or MetaCyc_GJMM_214_MONOMER | -
L-glutamate:NAD+ oxidoreductase (deaminating) | H2O + NAD(+) + L-glutamate ⇌ H(+) + NADH(2-) + NH4(+) + 2-oxoglutarate | intracellular | 1.4.1.2, 1.4.1.3, 1.4.1.4 | STH1196 or STH2805 or STH1030 or STH230 | -
N2-Acetyl-L-ornithine:2-oxoglutarate aminotransferase | 2-oxoglutarate + N(2)-acetyl-L-ornithine zwitterion ⇌ 2-acetamido-5-oxopentanoate + L-glutamate | intracellular | 2.6.1.11 | STH2881 or MetaCyc_GJMM_2980_MONOMER | -
N-acetyl-L-glutamate-5-semialdehyde:NADP+ 5-oxidoreductase (phosphrylating) | H(+) + N-acetyl-L-gamma-glutamyl phosphate(3-) + NADPH ⇌ 2-acetamido-5-oxopentanoate + NADP(+) + phosphate | intracellular | 1.2.1.38 | STH2892 or MetaCyc_GJMM_2991_MONOMER | -
(S)-1-pyrroline-5-carboxylate:NADP+ oxidoreductase | 2 H2O + (S)-1-pyrroline-5-carboxylate + NADP(+) ⇌ H(+) + NADPH + L-glutamate | intracellular | 1.5.1.12 | STH2741 or STH646 or MetaCyc_GJMM_690_MONOMER or MetaCyc_GJMM_2825_MONOMER | -
(S)-1-pyrroline-5-carboxylate:NAD+ oxidoreductase | 2 H2O + (S)-1-pyrroline-5-carboxylate + NAD(+) ⇌ H(+) + NADH(2-) + L-glutamate | intracellular | 1.5.1.-, 1.5.1.12 | STH2741 or STH646 | -
acetyl-CoA:L-glutamate N-acetyltransferase | H(+) + CoA + N-acetyl-L-glutamate(2-) ⇌ acetyl-CoA(4-) + L-glutamate | intracellular | 2.1.4.1, 2.3.1.1 | STH2890 or STH2891 or MetaCyc_GJMM_2989_MONOMER or MetaCyc_GJMM_2990_MONOMER | -
N2-Acetyl-L-ornithine:L-glutamate N-acetyltransferase | L-ornithinium(1+) + N-acetyl-L-glutamate(2-) ⇌ N(2)-acetyl-L-ornithine zwitterion + L-glutamate | intracellular | 2.3.1.35 | STH2890 or MetaCyc_GJMM_2989_MONOMER | -
N2-Acetyl-L-ornithine amidohydrolase | H2O + N(2)-acetyl-L-ornithine zwitterion ⇌ L-ornithinium(1+) + acetate | intracellular | 3.5.1.14, 3.5.1.16 | STH2890 or MetaCyc_GJMM_3183_MONOMER | -
Carbamoyl-phosphate:L-ornithine carbamoyltransferase | H(+) + L-citrulline zwitterion + phosphate ⇌ L-ornithinium(1+) + carbamoyl phosphate(2-) | intracellular | 2.1.3.3 | STH3019 or MetaCyc_GJMM_3118_MONOMER | -
L-Arginine amidinohydrolase | H2O + L-argininium(1+) ⇌ L-ornithinium(1+) + urea | intracellular | 3.5.3.1 | STH2660 or MetaCyc_GJMM_34_MONOMER or MetaCyc_GJMM_1391_MONOMER or MetaCyc_GJMM_2744_MONOMER | -
L-ornithine carboxy-lyase (putrescine-forming) | H(+) + L-ornithinium(1+) ⇌ putrescine + CO(2) | intracellular | 4.1.1.17 | MetaCyc_GJMM_3371_MONOMER or MetaCyc_GJMM_3380_MONOMER | -
S-adenosyl-L-methionine carboxy-lyase [(5-deoxy-5-adenosyl)(3-aminopropyl)methylsulfonium-forming] | H(+) + S-adenosyl-L-methionine ⇌ CO(2) + S-adenosylmethioninaminium | intracellular | 4.1.1.50 | STH421 or MetaCyc_GJMM_463_MONOMER | -
S-adenosylmethioninamine:putrescine 3-aminopropyltransferase | H(+) + spermidine(3+) + 5'-S-methyl-5'-thioadenosine ⇌ putrescine + S-adenosylmethioninaminium | intracellular | 2.5.1.16 | STH1613 or STH17 or MetaCyc_GJMM_1682_MONOMER or MetaCyc_GJMM_33_MONOMER | -
S-adenosylmethioninamine:spermidine 3-aminopropyltransferase | H(+) + 5'-S-methyl-5'-thioadenosine + spermine(4+) ⇌ spermidine(3+) + S-adenosylmethioninaminium | intracellular | 2.5.1.16, 2.5.1.22 | STH1613 or STH17 | -
Agmatine amidinohydrolase | H2O + agmatinium(2+) ⇌ urea + putrescine | intracellular | 3.5.3.11 | STH18 | -
urea-1-carboxylate amidohydrolase | 3 H(+) + urea-1-carboxylate + H2O ⇌ 2 CO(2) + 2 NH4(+) | intracellular | 3.5.1.54 | MetaCyc_GJMM_421_MONOMER | -
ATP:carbamate phosphotransferase | 2 H(+) + carbamoyl phosphate(2-) + ADP ⇌ CO(2) + NH4(+) + ATP | intracellular | 2.7.2.2 | - | -
Carbon-dioxide:ammonia ligase (ADP-forming,carbamate-phosphorylating) | 3 H(+) + carbamoyl phosphate(2-) + 2 ADP + phosphate ⇌ CO(2) + NH4(+) + H2O + 2 ATP | intracellular | 6.3.4.16 | MetaCyc_GJMM_1273_MONOMER | -
L-Arginine:oxygen 2-oxidoreductase (decarboxylating) | dioxygen + L-argininium(1+) ⇌ CO(2) + H2O + 4-guanidiniumylbutanamide(1+) | intracellular | 1.13.12.1 | MetaCyc_GJMM_3371_MONOMER or MetaCyc_GJMM_3380_MONOMER | -
4-Guanidinobutanamide amidohydrolase | H2O + 4-guanidiniumylbutanamide(1+) ⇌ 4-guanidinobutanoic acid zwitterion + NH4(+) | intracellular | 3.5.1.4 | MetaCyc_GJMM_597_MONOMER or MetaCyc_GJMM_1129_MONOMER | -
L-Glutamine amidohydrolase | H2O + L-glutamine zwitterion ⇌ NH4(+) + L-glutamate | intracellular | 1.4.1.13, 1.4.7.1, 3.5.1.2, 3.5.1.38, 4.3.3.6, 6.3.5.4, 6.3.5.5 | STH198 or MetaCyc_GJMM_246_MONOMER or MetaCyc_GJMM_247_MONOMER or MetaCyc_GJMM_275_MONOMER or MetaCyc_GJMM_990_MONOMER or MetaCyc_GJMM_1273_MONOMER or MetaCyc_GJMM_1272_MONOMER | -
L-erythro-4-hydroxyglutamate:2-oxoglutarate aminotransferase | 2-oxoglutarate + 4-hydroxy-L-glutamate(1-) ⇌ L-glutamate + D-4-hydroxy-2-oxoglutarate | intracellular | 2.6.1.1, 2.6.1.23 | STH1030 or STH1330 | -
D-Aspartate:2-oxoglutarate aminotransferase | 4-hydroxy-L-glutamate(1-) + oxaloacetate ⇌ D-4-hydroxy-2-oxoglutarate + D-aspartate(1-) | intracellular | 2.6.1.21 | STH1330 or STH1030 | -
L-Glutamate 5-semialdehyde:NAD+ oxidoreductase | H2O + L-glutamic 5-semialdehyde zwitterion + NAD(+) ⇌ 2 H(+) + NADH(2-) + L-glutamate | intracellular | 1.5.1.12 | STH2741 or STH646 | -
ATP:L-glutamate 5-phosphotransferase | ATP + L-glutamate ⇌ L-gamma-glutamyl phosphate(2-) + ADP | intracellular | 2.7.2.11 | STH2540 or MetaCyc_GJMM_2621_MONOMER | -
L-glutamate-5-semialdehyde:NADP+ 5-oxidoreductase (phosphorylating) | H(+) + L-gamma-glutamyl phosphate(2-) + NADPH ⇌ L-glutamic 5-semialdehyde zwitterion + NADP(+) + phosphate | intracellular | 1.2.1.41 | STH2539 or MetaCyc_GJMM_2620_MONOMER | -
R03314 | H(+) + H2O + (S)-1-pyrroline-5-carboxylate ⇌ L-glutamic 5-semialdehyde zwitterion | intracellular | - | - | -
L-Proline:NADP+ 5-oxidoreductase | 2 H(+) + (S)-1-pyrroline-5-carboxylate + NADPH ⇌ L-proline + NADP(+) | intracellular | 1.5.1.2 | STH1086 or STH645 or MetaCyc_GJMM_1147_MONOMER or MetaCyc_GJMM_2671_MONOMER | -
trans-4-Hydroxy-L-proline:NADP+ 5-oxidoreductase | H(+) + H(+) + NADPH + 1-pyrroline-3-hydroxy-5-carboxylate ⇌ NADP(+) + trans-4-hydroxy-L-proline zwitterion | intracellular | 1.5.1.12, 1.5.1.2 | STH1086 | -
trans-4-Hydroxy-L-proline:NAD+ 5-oxidoreductase | H(+) + H(+) + NADH(2-) + 1-pyrroline-3-hydroxy-5-carboxylate ⇌ NAD(+) + trans-4-hydroxy-L-proline zwitterion | intracellular | 1.5.1.12, 1.5.1.2 | STH1086 | -
trans-4-Hydroxy-L-proline:(acceptor) oxidoreductase | H(+) + FADH2 + 1-pyrroline-3-hydroxy-5-carboxylate ⇌ trans-4-hydroxy-L-proline zwitterion + FAD | intracellular | 1.5.-.-, 1.5.1.12, 1.5.99.8 | STH1086 | -
L-Proline:NAD+ 5-oxidoreductase | H(+) + H(+) + NADH(2-) + (S)-1-pyrroline-5-carboxylate ⇌ L-proline + NAD(+) | intracellular | 1.5.1.2, 1.5.99.8 | STH1086 or STH645 | -
L-1-Pyrroline-3-hydroxy-5-carboxylate:NAD+ oxidoreductase | 2 H2O + NAD(+) + 1-pyrroline-3-hydroxy-5-carboxylate ⇌ H(+) + NADH(2-) + 4-hydroxy-L-glutamate(1-) | intracellular | 1.5.1.-, 1.5.1.12 | STH2741 or STH646 or MetaCyc_GJMM_690_MONOMER or MetaCyc_GJMM_2825_MONOMER | -
L-1-Pyrroline-3-hydroxy-5-carboxylate:NADP+ oxidoreductase | 2 H2O + NADP(+) + 1-pyrroline-3-hydroxy-5-carboxylate ⇌ H(+) + 4-hydroxy-L-glutamate(1-) + NADPH | intracellular | 1.5.1.12 | STH2741 or STH646 | -
L-erythro-4-Hydroxyglutamate:NAD+ oxidoreductase | H2O + L-4-hydroxyglutamate semialdehyde + NAD(+) ⇌ 2 H(+) + NADH(2-) + 4-hydroxy-L-glutamate(1-) | intracellular | 1.5.1.12, 1.5.99.8 | STH2741 or STH646 or STH645 | -
L-proline:(acceptor) oxidoreductase | H(+) + AH2 + (S)-1-pyrroline-5-carboxylate ⇌ L-proline + an oxidized electron acceptor | intracellular | 1.5.99.8 | STH645 or STH1086 or MetaCyc_GJMM_689_MONOMER | -
L-Glutamate:NADP+ oxidoreductase (deaminating) | H2O + NADP(+) + L-glutamate ⇌ H(+) + NH4(+) + 2-oxoglutarate + NADPH | intracellular | 1.4.1.13, 1.4.1.2, 1.4.1.3, 1.4.1.4 | STH1030 or STH1196 or STH230 or STH2805 or MetaCyc_GJMM_1265_MONOMER or MetaCyc_GJMM_2904_MONOMER or MetaCyc_GJMM_246_MONOMER or MetaCyc_GJMM_990_MONOMER | -
N2-(D-1,3-dicarboxypropyl)-L-arginine:NADP+ oxidoreductase (L-arginine-forming) | H2O + D-nopalinate(1-) + NADP(+) ⇌ H(+) + 2-oxoglutarate + NADPH + L-argininium(1+) | intracellular | 1.5.1.19 | MetaCyc_GJMM_273_MONOMER | -
2-(Nomega-L-arginino)succinate arginine-lyase (fumarate-forming) | L-argininium(1+) + fumarate(2-) ⇌ (N(omega)-L-arginino)succinate(1-) | intracellular | 4.3.2.1 | STH2750 or STH486 or MetaCyc_GJMM_528_MONOMER or MetaCyc_GJMM_2849_MONOMER | -
L-Citrulline:L-aspartate ligase (AMP-forming) | H(+) + diphosphate(3-) + AMP + (N(omega)-L-arginino)succinate(1-) ⇌ L-citrulline zwitterion + ATP + L-aspartate(1-) | intracellular | 6.3.4.5 | STH2874 or MetaCyc_GJMM_2973_MONOMER | -
L-arginine carboxy-lyase (agmatine-forming) | H(+) + L-argininium(1+) ⇌ CO(2) + agmatinium(2+) | intracellular | 4.1.1.19 | MetaCyc_GJMM_3371_MONOMER or MetaCyc_GJMM_3380_MONOMER | -
ATP:N-acetyl-L-glutamate 5-phosphotransferase | ATP + N-acetyl-L-glutamate(2-) ⇌ N-acetyl-L-gamma-glutamyl phosphate(3-) + ADP | intracellular | 2.7.2.8 | STH2882 or MetaCyc_GJMM_2981_MONOMER | -

Subsystem: Arginine and proline metabolism